Model Exported from COBRA Toolbox (hongzhonglu/yeast_GEM_multi_omics_analysis): Complex alcohol metabolism
Organism: Saccharomyces cerevisiae S288C
9 reactions and 10 genes.

- 3-methyl-2-oxobutanoate + H+ → CO2 + isobutyraldehyde in the cytoplasm. 3-methyl-2-oxobutanoate decarboxylase, encoded by PDC6 [YGR087C] or PDC1 [YLR044C] or PDC5 [YLR134W].
- H+ + isobutyraldehyde + NADH → isobutanol + NAD in the cytoplasm. aldehyde dehydrogenase (isobutyl alcohol, NAD), encoded by ADH5 [YBR145W] or SFA1 [YDL168W] or ADH1 [YOL086C].
- H+ + isobutyraldehyde + NADPH → isobutanol + NADP(+) in the cytoplasm. aldehyde dehydrogenase (isobutyl alcohol, NADP), encoded by ADH7 [YCR105W] or ADH6 [YMR318C].
- (S)-3-methyl-2-oxopentanoate + H+ → 2-methylbutanal + CO2 in the cytoplasm. 3-methyl-2-oxopentanoate decarboxylase, encoded by THI3 [YDL080C] or PDC6 [YGR087C] or PDC1 [YLR044C] or PDC5 [YLR134W].
- 2-methylbutanal + H+ + NADH → 2-methylbutanol + NAD in the cytoplasm. aldehyde dehydrogenase (2-methylbutanol, NAD), encoded by ADH5 [YBR145W] or SFA1 [YDL168W] or ADH1 [YOL086C].
- 2-methylbutanal + H+ + NADPH → 2-methylbutanol + NADP(+) in the cytoplasm. aldehyde dehydrogenase (2-methylbutanol, NADP), encoded by ADH7 [YCR105W] or YPR1 [YDR368W] or ADH6 [YMR318C].
- 4-methyl-2-oxopentanoate + H+ → 3-methylbutanal + CO2 in the cytoplasm. 4-methyl-2-oxopentanoate decarboxylase, encoded by THI3 [YDL080C]. MetaNetX ID curated (PR #220)
- 3-methylbutanal + H+ + NADH → isoamylol + NAD in the cytoplasm. aldehyde dehydrogenase (isoamyl alcohol, NAD), encoded by ADH5 [YBR145W] or SFA1 [YDL168W] or ADH1 [YOL086C]. MetaNetX ID curated (PR #220)
- 3-methylbutanal + H+ + NADPH → isoamylol + NADP(+) in the cytoplasm. aldehyde dehydrogenase (isoamyl alcohol, NADP), encoded by ADH7 [YCR105W] or ADH6 [YMR318C]. MetaNetX ID curated (PR #220)